AGORA2 Streptococcus pasteurianus 651 SPAS 0 477 18720: Tyrosine metabolism
Organism: Streptococcus pasteurianus 651 SPAS 0 477 18720
3 reactions and 6 genes.

reaction | equation | compartment | EC | gene rule | PMID
prephenate dehydrogenase | NAD+ + Prephenate -> 3-(4-hydroxyphenyl)pyruvate + CO2 + NADH | cytosol | 1.3.1.12 | ADI20_RS09045 | -
Tyrosine Transaminase | 2-Oxoglutarate + L-tyrosine <-> 3-(4-hydroxyphenyl)pyruvate + L-glutamate | cytosol | 2.6.1.1, 2.6.1.5, 2.6.1.57, 2.6.1.9 | (ADI20_RS03810 or ADI20_RS05935 or ADI20_RS08875) or ADI20_RS08430 or (unknown gene and ADI20_RS03895) | -
PrephenateNADP+ oxidoreductase(decarboxylating) | NADP+ + Prephenate -> 3-(4-hydroxyphenyl)pyruvate + CO2 + NADPH | cytosol | 1.3.1.13 | ADI20_RS09045 | -